Pantothenate and CoA biosynthesis in an organism or community that the file does not name
Subsystem of 2014_09_19_dead (marichards/methanococcus), a genome-scale metabolic model of an organism or community that the file does not name. It holds 11 reactions and 9 genes.
The model file names no subsystems; reactions are grouped by the subsystem or pathway that their identifiers have in BiGG, VMH, KEGG or MetaCyc, so a group may be only a fragment of its pathway.

reaction | equation | compartment | EC | gene rule | PMID
ATP:pantothenate 4'-phosphotransferase | ATP + PAN <-> ADP + 4-phosphopantothenate | cytosol | 2.7.1.33 | mmp0398 | -
phosphopantothenate-cysteine ligase | CTP + L-Cysteine + 4-phosphopantothenate -> CMP + PPi + R-4'-Phosphopantothenoyl-L-cysteine | cytosol | 6.3.2.5 | mmp0204 or mmp1606 | -
N-[(R)-4'-Phosphopantothenoyl]-L-cysteine carboxy-lyase | H + R-4'-Phosphopantothenoyl-L-cysteine -> CO2 + Phosphopantetheine | cytosol | 4.1.1.36 | (mmp0204 or mmp1606) and (mmp0204 or mmp1606) | -
ATP:pantetheine-4'-phosphate adenylyltransferase | ATP + Phosphopantetheine <-> PPi + Dephospho-CoA | cytosol | 2.7.7.3 | mmp1093 | -
ATP:dephospho-CoA 3'-phosphotransferase | ATP + Dephospho-CoA -> CoA + ADP | cytosol | 2.7.1.24 | mmp1071 or mmp1282 | -
(R)-4'-Phosphopantothenate:L-cysteine ligase | ATP + L-Cysteine + 4-phosphopantothenate -> PPi + R-4'-Phosphopantothenoyl-L-cysteine + AMP | cytosol | 6.3.2.5 | mmp0204 or mmp1606 | -
2,3-Dihydroxy-3-methylbutanoate:NADP+ oxidoreductase (isomerizing) | H + NADPH + ALCTT <-> NADP + 2_3-Dihydroxy-isovalerate | cytosol | 1.1.1.86 | mmp0654 | -
2,3-Dihydroxy-3-methylbutanoate hydro-lyase | 2_3-Dihydroxy-isovalerate -> H2O + 3-Methyl-2-oxobutanoate | cytosol | 4.2.1.9 | mmp0318 | -
5,10-Methylenetetrahydrofolate:3-methyl-2-oxobutanoate | H2O + 3-Methyl-2-oxobutanoate + 5-10-Methylenetetrahydrofolate -> 2-Dehydropantoate + Tetrahydrofolate | cytosol | 2.1.2.11 | - | -
(R)-Pantoate:NADP+ 2-oxidoreductase | NADP + Pantoate <-> H + NADPH + 2-Dehydropantoate | cytosol | 1.1.1.169 | mmp0672 or mmp0654 | -
CoA:apo-[acyl-carrier-protein] pantetheinephosphotransferase | CoA + apo-ACP -> ACP + Adenosine_3-5-bisphosphate | cytosol | 2.7.8.7 | - | -